Reactions with no subsystem in an organism or community that the file does not name (part 349 of 453)
Subsystem of ATLASmodel_new (apachecolab/GEM-Generation-Pipeline), a genome-scale metabolic model of an organism or community that the file does not name. It holds 133845 reactions.

101672. R102366
   Phytic acid + Dihydrostreptomycin 3'alpha,6-bisphosphate <=> Dihydrostreptomycin 3'alpha-phosphate + 1-Diphosinositol pentakisphosphate

101673. R98754
   Dihydrostreptomycin + N-Acylneuraminate 9-phosphate <=> N-Acylneuraminate + Dihydrostreptomycin 3'alpha-phosphate

101674. R98758
   Dihydrostreptomycin + Nicotinate D-ribonucleotide <=> Dihydrostreptomycin 3'alpha-phosphate + Nicotinate D-ribonucleoside

101675. R98759
   Dihydrostreptomycin + Sucrose 6'-phosphate <=> Sucrose + Dihydrostreptomycin 3'alpha-phosphate

101676. R98760
   Dihydrostreptomycin + L-Fuculose 1-phosphate <=> L-Rhamnulose + Dihydrostreptomycin 3'alpha-phosphate

101677. R98761
   Dihydrostreptomycin + L-Histidinol phosphate <=> L-Histidinol + Dihydrostreptomycin 3'alpha-phosphate

101678. R98763
   Dihydrostreptomycin + D-Arabinose 5-phosphate <=> Dihydrostreptomycin 3'alpha-phosphate + L-Arabinose

101679. R98764
   Dihydrostreptomycin + Sphinganine 1-phosphate <=> Sphinganine + Dihydrostreptomycin 3'alpha-phosphate

101680. R98765
   Dihydrostreptomycin + Streptidine 6-phosphate <=> Streptidine + Dihydrostreptomycin 3'alpha-phosphate

101681. R98766
   Dihydrostreptomycin + Streptomycin 6-phosphate <=> Streptomycin + Dihydrostreptomycin 3'alpha-phosphate

101682. R98768
   Dihydrostreptomycin + D-Ribose 1,5-bisphosphate <=> alpha-D-Ribose 1-phosphate + Dihydrostreptomycin 3'alpha-phosphate

101683. R98769
   Dihydrostreptomycin + 1-Guanidino-1-deoxy-scyllo-inositol 4-phosphate <=> 1-Guanidino-1-deoxy-scyllo-inositol + Dihydrostreptomycin 3'alpha-phosphate

101684. R96154
   dCDP + 1-Guanidino-1-deoxy-scyllo-inositol 4-phosphate <=> dCTP + 1-Guanidino-1-deoxy-scyllo-inositol

101685. R96740
   Sphinganine + 1-Guanidino-1-deoxy-scyllo-inositol 4-phosphate <=> Sphinganine 1-phosphate + 1-Guanidino-1-deoxy-scyllo-inositol

101686. R97582
   L-Histidinol + 1-Guanidino-1-deoxy-scyllo-inositol 4-phosphate <=> L-Histidinol phosphate + 1-Guanidino-1-deoxy-scyllo-inositol

101687. R97740
   L-Rhamnulose + 1-Guanidino-1-deoxy-scyllo-inositol 4-phosphate <=> L-Fuculose 1-phosphate + 1-Guanidino-1-deoxy-scyllo-inositol

101688. R98362
   Adenosine 2'-phosphate + 1-Guanidino-1-deoxy-scyllo-inositol 4-phosphate <=> Adenosine 2',5'-bisphosphate + 1-Guanidino-1-deoxy-scyllo-inositol

101689. R92383
   2-Deoxy-D-glucose + Adenosine 2',5'-bisphosphate <=> Adenosine 2'-phosphate + 2-Deoxy-D-glucose 6-phosphate

101690. R92349
   2-Deoxy-D-glucose + Cytidine 2'-phosphate <=> Cytidine + 2-Deoxy-D-glucose 6-phosphate

101691. R90626
   Cytidine + NDP-hexose <=> CDP-glucose + Nucleoside

101692. R91066
   CDP-glucose + di-trans,poly-cis-Undecaprenol <=> Cytidine + alpha-D-Galactosyl-diphosphoundecaprenol

101693. R90798
   Raffinose + D-Glc-beta-(1->4)-Glc-alpha-1-diphospho-ditrans,octacis-undecaprenol <=> alpha-D-Galactosyl-diphosphoundecaprenol + Lychnose

101694. R96696
   Sphinganine + D-Glc-beta-(1->4)-Glc-alpha-1-diphospho-ditrans,octacis-undecaprenol <=> D-Glucosyldihydrosphingosine + alpha-D-Galactosyl-diphosphoundecaprenol

101695. R96678
   Sphinganine + Spinosin <=> D-Glucosyldihydrosphingosine + Swertisin

101696. R90770
   Raffinose + Spinosin <=> Lychnose + Swertisin

101697. R97011
   Tropomyosin + Spinosin <=> O-D-Mannosylprotein + Swertisin

101698. R97389
   Prunasin + Spinosin <=> Amygdalin + Swertisin

101699. R106970
   Sorbose + Spinosin <=> Swertisin + Melibiulose

101700. R107433
   Nigerose + Spinosin <=> Galactogen + Swertisin

101701. R103419
   alpha-D-Galactosyl-(1->3)-1D-myo-inositol + Nigerose <=> myo-Inositol + Galactogen

101702. R101762
   Inositol 1-phosphate + Deoxy-5-methylcytidylate <=> myo-Inositol + 5-Methyldeoxycytidine diphosphate

101703. R101763
   Inositol 1-phosphate + 5-Methyl-2'-deoxycytidine <=> myo-Inositol + Deoxy-5-methylcytidylate

101704. R101764
   Inositol 1-phosphate + 2-Amino-2-deoxy-D-gluconate <=> myo-Inositol + 6-Phospho-D-glucosaminate

101705. R101765
   Inositol 1-phosphate + Deoxynucleoside diphosphate <=> myo-Inositol + Deoxynucleoside triphosphate

101706. R101766
   Inositol 1-phosphate + S-Methyl-1-thio-D-glycerate <=> myo-Inositol + S-Methyl-3-phospho-1-thio-D-glycerate

101707. R101767
   Inositol 1-phosphate + 1-Alkyl-2-acetyl-sn-glycerol <=> myo-Inositol + 2-Acetyl-1-alkyl-sn-glycero-3-phosphate

101708. R98788
   Dihydrostreptomycin + 2-Acetyl-1-alkyl-sn-glycero-3-phosphate <=> 1-Alkyl-2-acetyl-sn-glycerol + Dihydrostreptomycin 3'alpha-phosphate

101709. R98992
   Polyprenyl phosphate + 2-Acetyl-1-alkyl-sn-glycero-3-phosphate <=> Geranyl diphosphate + 1-Alkyl-2-acetyl-sn-glycerol

101710. R99282
   Thiamin monophosphate + 2-Acetyl-1-alkyl-sn-glycero-3-phosphate <=> Thiamin diphosphate + 1-Alkyl-2-acetyl-sn-glycerol

101711. R100284
   D-Arabinose 5-phosphate + 1-Alkyl-2-acetyl-sn-glycerol <=> 2-Acetyl-1-alkyl-sn-glycero-3-phosphate + L-Arabinose

101712. R100465
   Streptidine 6-phosphate + 1-Alkyl-2-acetyl-sn-glycerol <=> Streptidine + 2-Acetyl-1-alkyl-sn-glycero-3-phosphate

101713. R100800
   Streptomycin 6-phosphate + 1-Alkyl-2-acetyl-sn-glycerol <=> Streptomycin + 2-Acetyl-1-alkyl-sn-glycero-3-phosphate

101714. R101265
   Orthophosphoric monoester + 2-Acetyl-1-alkyl-sn-glycero-3-phosphate <=> Monoterpenyl diphosphate + 1-Alkyl-2-acetyl-sn-glycerol

101715. R101224
   Orthophosphoric monoester + 4-O-Phospho-alpha-Kdo-(2->6)-lipid IVA <=> Monoterpenyl diphosphate + 3-Deoxy-D-manno-octulosonyl-lipid IV(A)

101716. R101227
   Orthophosphoric monoester + 3-Dehydro-D-glucose 6-phosphate <=> Monoterpenyl diphosphate + 3-Keto-beta-D-galactose

101717. R101228
   Orthophosphoric monoester + Phospho-anandamide <=> Monoterpenyl diphosphate + Anandamide

101718. R101229
   Orthophosphoric monoester + alpha-Maltose 1-phosphate <=> Cellobiose + Monoterpenyl diphosphate

101719. R100602
   (2E,6E)-Farnesol + Maltose 6'-phosphate <=> Cellobiose + trans,trans-Farnesyl phosphate

101720. R100598
   (2E,6E)-Farnesol + Dihydrostreptomycin 6,3''-bis-phosphate <=> Dihydrostreptomycin 3''-phosphate + trans,trans-Farnesyl phosphate

101721. R100599
   (2E,6E)-Farnesol + N-Acetyl-D-glucosamine 1,6-bisphosphate <=> N-Acetyl-D-glucosamine 6-phosphate + trans,trans-Farnesyl phosphate

101722. R100600
   (2E,6E)-Farnesol + N-Acetyl-D-glucosamine 1,6-bisphosphate <=> N-Acetyl-D-glucosamine 1-phosphate + trans,trans-Farnesyl phosphate

101723. R100601
   (2E,6E)-Farnesol + L-Fucose 1-phosphate <=> L-Rhamnose + trans,trans-Farnesyl phosphate

101724. R100603
   (2E,6E)-Farnesol + Uridine 2'-phosphate <=> Uridine + trans,trans-Farnesyl phosphate

101725. R100604
   (2E,6E)-Farnesol + 1-(5-Phosphoribosyl)imidazole-4-acetate <=> (1-Ribosylimidazole)-4-acetate + trans,trans-Farnesyl phosphate

101726. R100606
   (2E,6E)-Farnesol + ADPribose 2'-phosphate <=> ADP-ribose + trans,trans-Farnesyl phosphate

101727. R100608
   (2E,6E)-Farnesol + 5'-Phospho-DNA <=> DNA + trans,trans-Farnesyl phosphate

101728. R100609
   (2E,6E)-Farnesol + N-Glycolyl-D-mannosamine 6-phosphate <=> N-Glycolyl-D-glucosamine + trans,trans-Farnesyl phosphate

101729. R100611
   (2E,6E)-Farnesol + Cytidine 2'-phosphate <=> Cytidine + trans,trans-Farnesyl phosphate

101730. R100615
   (2E,6E)-Farnesol + Sorbose 1-phosphate <=> Sorbose + trans,trans-Farnesyl phosphate

101731. R99772
   D-Ribose 5-diphosphate + Sorbose 1-phosphate <=> Sorbose + Ribose triphosphate

101732. R100257
   D-Arabinose 5-phosphate + Sorbose <=> Sorbose 1-phosphate + L-Arabinose

101733. R100432
   Streptidine 6-phosphate + Sorbose <=> Streptidine + Sorbose 1-phosphate

101734. R100767
   Streptomycin 6-phosphate + Sorbose <=> Streptomycin + Sorbose 1-phosphate

101735. R101291
   Orthophosphoric monoester + Sorbose 1-phosphate <=> Sorbose + Monoterpenyl diphosphate

101736. R101463
   2,3-Bisphospho-D-glycerate + Sorbose <=> 3-Phospho-D-glycerate + Sorbose 1-phosphate

101737. R101462
   2,3-Bisphospho-D-glycerate + Salicin <=> 3-Phospho-D-glycerate + Salicin 6-phosphate

101738. R101464
   2,3-Bisphospho-D-glycerate + 1-Alkyl-sn-glycerol <=> 3-Phospho-D-glycerate + 1-Alkyl-sn-glycero-3-phosphate

101739. R101465
   2,3-Bisphospho-D-glycerate + D-Erythrulose <=> 3-Phospho-D-glycerate + Erythrulose 1-phosphate

101740. R101466
   2,3-Bisphospho-D-glycerate + D-Erythrulose <=> 3-Phospho-D-glycerate + D-Erythrulose 4-phosphate

101741. R101469
   2,3-Bisphospho-D-glycerate + Xanthosine <=> 3-Phospho-D-glycerate + Xanthosine 5'-phosphate

101742. R101470
   2,3-Bisphospho-D-glycerate + N-((R)-Pantothenoyl)-L-cysteine <=> 3-Phospho-D-glycerate + (R)-4'-Phosphopantothenoyl-L-cysteine

101743. R101472
   2,3-Bisphospho-D-glycerate + Nebularine <=> 3-Phospho-D-glycerate + Purine mononucleotide

101744. R101473
   2,3-Bisphospho-D-glycerate + 2-Carboxy-D-arabinitol <=> 3-Phospho-D-glycerate + 2-Carboxy-D-arabinitol 1-phosphate

101745. R101477
   2,3-Bisphospho-D-glycerate + (5')ppPur-mRNA <=> 3-Phospho-D-glycerate + 5'-Triphospho-[mRNA]

101746. R100778
   Streptomycin 6-phosphate + (5')ppPur-mRNA <=> Streptomycin + 5'-Triphospho-[mRNA]

101747. R100938
   D-Ribose 1,5-bisphosphate + (5')ppPur-mRNA <=> alpha-D-Ribose 1-phosphate + 5'-Triphospho-[mRNA]

101748. R101478
   2,3-Bisphospho-D-glycerate + (5')ppPur-mRNA <=> 2-Phospho-D-glycerate + 5'-Triphospho-[mRNA]

101749. R101626
   Pseudouridine 5'-phosphate + (5')ppPur-mRNA <=> Pseudouridine + 5'-Triphospho-[mRNA]

101750. R101588
   Pseudouridine 5'-phosphate + Clitidine <=> Pseudouridine + Clitidine 5'-phosphate

101751. R101589
   Pseudouridine 5'-phosphate + N7-Methylguanosine <=> Pseudouridine + 7-Methylguanosine 5'-phosphate

101752. R101591
   Pseudouridine 5'-phosphate + trans,trans-Farnesyl phosphate <=> trans,trans-Farnesyl diphosphate + Pseudouridine

101753. R101595
   Pseudouridine 5'-phosphate + Phytyl phosphate <=> Pseudouridine + Phytyl diphosphate

101754. R101597
   Pseudouridine 5'-phosphate + 3-Deoxy-D-manno-octulosonate <=> Pseudouridine + 3-Deoxy-D-manno-octulosonate 8-phosphate

101755. R101598
   Pseudouridine 5'-phosphate + O-Alkylglycerone <=> Pseudouridine + O-Alkylglycerone phosphate

101756. R101600
   Pseudouridine 5'-phosphate + Guanosine 3',5'-bis(diphosphate) <=> Pseudouridine + Guanosine 3'-diphosphate 5'-triphosphate

101757. R101601
   Pseudouridine 5'-phosphate + XDP <=> XTP + Pseudouridine

101758. R101603
   Pseudouridine 5'-phosphate + dUDP <=> dUTP + Pseudouridine

101759. R101605
   Pseudouridine 5'-phosphate + Galactose <=> Pseudouridine + Aldohexose 6-phosphate

101760. R101606
   Pseudouridine 5'-phosphate + 4-Amino-5-hydroxymethyl-2-methylpyrimidine <=> Pseudouridine + 4-Amino-2-methyl-5-phosphomethylpyrimidine

101761. R101607
   Pseudouridine 5'-phosphate + Threonate <=> Pseudouridine + 4-Phospho-D-erythronate

101762. R101608
   Pseudouridine 5'-phosphate + Phytic acid <=> Pseudouridine + 1-Diphosinositol pentakisphosphate

101763. R101609
   Pseudouridine 5'-phosphate + D-Hamamelose <=> Pseudouridine + D-Hamamelose 2(1)-phosphate

101764. R101610
   Pseudouridine 5'-phosphate + 3'-Deoxydihydrostreptomycin 6-phosphate <=> Pseudouridine + 3'-Deoxydihydrostreptomycin 3'alpha,6-bisphosphate

101765. R101612
   Pseudouridine 5'-phosphate + Destomysin <=> Pseudouridine + 7''-O-Phosphohygromycin

101766. R101613
   Pseudouridine 5'-phosphate + Geraniol <=> Polyprenyl phosphate + Pseudouridine

101767. R101614
   Pseudouridine 5'-phosphate + Viomycin <=> Pseudouridine + O-Phosphoviomycin

101768. R101615
   Pseudouridine 5'-phosphate + Phytol <=> Pseudouridine + Phytyl phosphate

101769. R101616
   Pseudouridine 5'-phosphate + Salicin <=> Pseudouridine + Salicin 6-phosphate

101770. R101617
   Pseudouridine 5'-phosphate + Sorbose <=> Pseudouridine + Sorbose 1-phosphate

101771. R101618
   Pseudouridine 5'-phosphate + 1-Alkyl-sn-glycerol <=> Pseudouridine + 1-Alkyl-sn-glycero-3-phosphate

101772. R101619
   Pseudouridine 5'-phosphate + D-Erythrulose <=> Pseudouridine + Erythrulose 1-phosphate

101773. R101620
   Pseudouridine 5'-phosphate + D-Erythrulose <=> Pseudouridine + D-Erythrulose 4-phosphate

101774. R101622
   Pseudouridine 5'-phosphate + N-((R)-Pantothenoyl)-L-cysteine <=> Pseudouridine + (R)-4'-Phosphopantothenoyl-L-cysteine

101775. R101623
   Pseudouridine 5'-phosphate + Nebularine <=> Pseudouridine + Purine mononucleotide

101776. R101624
   Pseudouridine 5'-phosphate + 2-Carboxy-D-arabinitol <=> Pseudouridine + 2-Carboxy-D-arabinitol 1-phosphate

101777. R101627
   Pseudouridine 5'-phosphate + 2-Acylglycerol <=> Pseudouridine + 2-Acyl-sn-glycerol 3-phosphate

101778. R101630
   Pseudouridine 5'-phosphate + Decaprenol phosphate <=> Pseudouridine + di-trans,poly-cis-Decaprenyl diphosphate

101779. R101631
   Pseudouridine 5'-phosphate + N-Glycolyl-D-glucosamine <=> Pseudouridine + N-Glycolyl-D-mannosamine 6-phosphate

101780. R101632
   Pseudouridine 5'-phosphate + Pyrimidine nucleoside <=> Pseudouridine + Pyrimidine 5'-nucleotide

101781. R101633
   Pseudouridine 5'-phosphate + 1-Alkyl-2-acylglycerol <=> Pseudouridine + 2-Acyl-1-alkyl-sn-glycero-3-phosphate

101782. R101634
   Pseudouridine 5'-phosphate + Glycerophosphoglycerol <=> Pseudouridine + (Glycerophosphate)n

101783. R101636
   Pseudouridine 5'-phosphate + 1-Alkenyl-2-acylglycerol <=> Pseudouridine + 2-Acyl-1-(1-alkenyl)-sn-glycero-3-phosphate

101784. R100277
   D-Arabinose 5-phosphate + 1-Alkenyl-2-acylglycerol <=> L-Arabinose + 2-Acyl-1-(1-alkenyl)-sn-glycero-3-phosphate

101785. R100457
   Streptidine 6-phosphate + 1-Alkenyl-2-acylglycerol <=> Streptidine + 2-Acyl-1-(1-alkenyl)-sn-glycero-3-phosphate

101786. R100709
   (2E,6E)-Farnesol + 2-Acyl-1-(1-alkenyl)-sn-glycero-3-phosphate <=> 1-Alkenyl-2-acylglycerol + trans,trans-Farnesyl phosphate

101787. R100616
   (2E,6E)-Farnesol + 1-Phospho-alpha-D-galacturonate <=> D-Glucuronate + trans,trans-Farnesyl phosphate

101788. R100619
   (2E,6E)-Farnesol + Shikimate 3-phosphate <=> Shikimate + trans,trans-Farnesyl phosphate

101789. R100620
   (2E,6E)-Farnesol + Streptamine phosphate <=> Streptamine + trans,trans-Farnesyl phosphate

101790. R97624
   L-Histidinol + Streptamine phosphate <=> L-Histidinol phosphate + Streptamine

101791. R97635
   L-Histidinol + Streptamine 4-phosphate <=> L-Histidinol phosphate + Streptamine

101792. R97782
   L-Rhamnulose + Streptamine phosphate <=> L-Fuculose 1-phosphate + Streptamine

101793. R97793
   L-Rhamnulose + Streptamine 4-phosphate <=> L-Fuculose 1-phosphate + Streptamine

101794. R97962
   Pantothenate + Streptamine phosphate <=> Streptamine + D-4'-Phosphopantothenate

101795. R97973
   Pantothenate + Streptamine 4-phosphate <=> Streptamine + D-4'-Phosphopantothenate

101796. R98099
   Deoxycytidine + Streptamine phosphate <=> dCMP + Streptamine

101797. R98106
   Deoxycytidine + Streptamine 4-phosphate <=> dCMP + Streptamine

101798. R98403
   Adenosine 2'-phosphate + Streptamine phosphate <=> Streptamine + Adenosine 2',5'-bisphosphate

101799. R98414
   Adenosine 2'-phosphate + Streptamine 4-phosphate <=> Streptamine + Adenosine 2',5'-bisphosphate

101800. R98652
   Reduced riboflavin + Streptamine 4-phosphate <=> Reduced FMN|FMNH2| + Streptamine

101801. R98646
   Reduced riboflavin + 3-Phospho-D-erythronate <=> Threonate + Reduced FMN|FMNH2|

101802. R98408
   Adenosine 2'-phosphate + 3-Phospho-D-erythronate <=> Threonate + Adenosine 2',5'-bisphosphate

101803. R98411
   Adenosine 2'-phosphate + 4-Phospho-D-erythronate <=> Threonate + Adenosine 2',5'-bisphosphate

101804. R98649
   Reduced riboflavin + 4-Phospho-D-erythronate <=> Threonate + Reduced FMN|FMNH2|

101805. R98825
   Dihydrostreptomycin + 3-Phospho-D-erythronate <=> Threonate + Dihydrostreptomycin 3'alpha-phosphate

101806. R98828
   Dihydrostreptomycin + 4-Phospho-D-erythronate <=> Threonate + Dihydrostreptomycin 3'alpha-phosphate

101807. R99039
   Polyprenyl phosphate + 3-Phospho-D-erythronate <=> Geranyl diphosphate + Threonate

101808. R99042
   Polyprenyl phosphate + 4-Phospho-D-erythronate <=> Geranyl diphosphate + Threonate

101809. R99320
   Thiamin monophosphate + 3-Phospho-D-erythronate <=> Thiamin diphosphate + Threonate

101810. R99323
   Thiamin monophosphate + 4-Phospho-D-erythronate <=> Thiamin diphosphate + Threonate

101811. R99492
   alpha,alpha-Trehalose + 3-Phospho-D-erythronate <=> alpha,alpha'-Trehalose 6-phosphate + Threonate

101812. R99617
   D-Fructose 1-phosphate + 3-Phospho-D-erythronate <=> D-Fructose 1,6-bisphosphate + Threonate

101813. R99782
   D-Ribose 5-diphosphate + 3-Phospho-D-erythronate <=> Threonate + Ribose triphosphate

101814. R99785
   D-Ribose 5-diphosphate + 4-Phospho-D-erythronate <=> Threonate + Ribose triphosphate

101815. R100246
   D-Arabinose 5-phosphate + Threonate <=> 4-Phospho-D-erythronate + L-Arabinose

101816. R100419
   Streptidine 6-phosphate + Threonate <=> Streptidine + 4-Phospho-D-erythronate

101817. R100629
   (2E,6E)-Farnesol + 4-Phospho-D-erythronate <=> Threonate + trans,trans-Farnesyl phosphate

101818. R100626
   (2E,6E)-Farnesol + 3-Phospho-D-erythronate <=> Threonate + trans,trans-Farnesyl phosphate

101819. R100754
   Streptomycin 6-phosphate + Threonate <=> Streptomycin + 4-Phospho-D-erythronate

101820. R101304
   Orthophosphoric monoester + 4-Phospho-D-erythronate <=> Threonate + Monoterpenyl diphosphate

101821. R101301
   Orthophosphoric monoester + 3-Phospho-D-erythronate <=> Threonate + Monoterpenyl diphosphate

101822. R101908
   Nicotinate D-ribonucleotide + Threonate <=> 4-Phospho-D-erythronate + Nicotinate D-ribonucleoside

101823. R102066
   3-Deoxy-D-manno-octulosonate + 4-Phospho-D-erythronate <=> Threonate + 3-Deoxy-D-manno-octulosonate 8-phosphate

101824. R102063
   3-Deoxy-D-manno-octulosonate + 3-Phospho-D-erythronate <=> Threonate + 3-Deoxy-D-manno-octulosonate 8-phosphate

101825. R102235
   Phytic acid + Threonate <=> 1D-myo-Inositol 1,3,4,5,6-pentakisphosphate + 4-Phospho-D-erythronate

101826. R101262
   Orthophosphoric monoester + Phytic acid <=> 1D-myo-Inositol 1,3,4,5,6-pentakisphosphate + Monoterpenyl diphosphate

101827. R102027
   3-Deoxy-D-manno-octulosonate + 1D-myo-Inositol 1,3,4,5,6-pentakisphosphate <=> 1D-myo-Inositol 1,3,4,5-tetrakisphosphate + 3-Deoxy-D-manno-octulosonate 8-phosphate

101828. R102036
   3-Deoxy-D-manno-octulosonate + 1D-myo-Inositol 1,3,4,5-tetrakisphosphate <=> 1D-myo-Inositol 1,3,4-trisphosphate + 3-Deoxy-D-manno-octulosonate 8-phosphate

101829. R101272
   Orthophosphoric monoester + 1D-myo-Inositol 1,3,4-trisphosphate <=> Monoterpenyl diphosphate + D-myo-Inositol 3,4-bisphosphate

101830. R101230
   Orthophosphoric monoester + UDP-N-acetyl-alpha-D-glucosamine 3'-phosphate <=> UDP-N-acetyl-alpha-D-glucosamine|UDP-N-acetyl-D-glucosamine|UDP-N-acetylglucosamine| + Monoterpenyl diphosphate

101831. R101233
   Orthophosphoric monoester + 6-Phospho-D-glucosaminate <=> Monoterpenyl diphosphate + 2-Amino-2-deoxy-D-gluconate

101832. R101236
   Orthophosphoric monoester + (4S)-4-Hydroxy-5-phosphonooxypentane-2,3-dione <=> Monoterpenyl diphosphate + (4S)-4,5-Dihydroxypentan-2,3-dione

101833. R101238
   Orthophosphoric monoester + 3'-AMP <=> Adenosine + Monoterpenyl diphosphate

101834. R98280
   Adenosine 2'-phosphate + N-Acetyl-D-glucosamine 1-phosphate <=> Adenosine + N-Acetyl-D-glucosamine 1,6-bisphosphate

101835. R98281
   Adenosine 2'-phosphate + 5-Hydroxymethyldeoxycytidylate <=> Adenosine + 2'-Deoxy-5-hydroxymethylcytidine-5'-diphosphate

101836. R98283
   Adenosine 2'-phosphate + 5-(2-Hydroxyethyl)-4-methylthiazole <=> Adenosine + 4-Methyl-5-(2-phosphoethyl)thiazole

101837. R98284
   Adenosine 2'-phosphate + (1-Ribosylimidazole)-4-acetate <=> Adenosine + 1-(5-Phosphoribosyl)imidazole-4-acetate

101838. R98285
   Adenosine 2'-phosphate + 4-Amino-2-methyl-5-phosphomethylpyrimidine <=> Adenosine + 2-Methyl-4-amino-5-hydroxymethylpyrimidine diphosphate

101839. R98287
   Adenosine 2'-phosphate + Acadesine <=> Adenosine + 1-(5'-Phosphoribosyl)-5-amino-4-imidazolecarboxamide

101840. R98289
   Adenosine 2'-phosphate + Calcium gluconate <=> Adenosine + D-Gluconic acid + 6-Phospho-D-gluconate

101841. R98290
   Adenosine 2'-phosphate + Tricalcium phosphate <=> Orthophosphate + Diphosphate + Adenosine

101842. R98291
   Adenosine 2'-phosphate + 5-Amino-6-(1-D-ribitylamino)uracil <=> Adenosine + 5-Amino-6-(5'-phospho-D-ribitylamino)uracil

101843. R98292
   Adenosine 2'-phosphate + 2-Amino-4-hydroxy-6-(D-erythro-1,2,3-trihydroxypropyl)-7,8-dihydropteridine <=> Adenosine + Dihydroneopterin phosphate

101844. R98293
   Adenosine 2'-phosphate + Sedoheptulose 7-phosphate <=> Adenosine + Sedoheptulose 1,7-bisphosphate

101845. R98294
   Adenosine 2'-phosphate + 3-Keto-beta-D-galactose <=> Adenosine + 3-Dehydro-D-glucose 6-phosphate

101846. R98342
   Adenosine 2'-phosphate + 3-Dehydro-D-glucose 6-phosphate <=> Adenosine 2',5'-bisphosphate + 3-Keto-beta-D-galactose

101847. R94132
   N-Acyl-D-mannosamine + Adenosine 2',5'-bisphosphate <=> AMP + N-Acyl-D-mannosamine 6-phosphate

101848. R94060
   N-Acyl-D-mannosamine + alpha-D-Glucose 1,6-bisphosphate <=> D-Glucose 6-phosphate + N-Acyl-D-mannosamine 6-phosphate

101849. R94079
   N-Acyl-D-mannosamine + alpha,alpha'-Trehalose 6-phosphate <=> N-Acyl-D-mannosamine 6-phosphate + alpha,alpha-Trehalose

101850. R94088
   N-Acyl-D-mannosamine + 3'-Ribonucleotide <=> N-Acyl-D-mannosamine 6-phosphate + Nucleoside

101851. R94092
   N-Acyl-D-mannosamine + Dihydrostreptomycin 6,3''-bis-phosphate <=> N-Acyl-D-mannosamine 6-phosphate + Dihydrostreptomycin 3''-phosphate

101852. R94142
   N-Acyl-D-mannosamine + Dihydrostreptomycin 3''-phosphate <=> N-Acyl-D-mannosamine 6-phosphate + Dihydrostreptomycin

101853. R94093
   N-Acyl-D-mannosamine + N-Acetyl-D-glucosamine 1,6-bisphosphate <=> N-Acetyl-D-glucosamine 6-phosphate + N-Acyl-D-mannosamine 6-phosphate

101854. R95077
   2-Deoxy-D-ribose 1-phosphate + N-Acetyl-D-glucosamine 1,6-bisphosphate <=> N-Acetyl-D-glucosamine 6-phosphate + D-Ribose 1-diphosphate

101855. R96189
   dCDP + N-Acetyl-D-glucosamine 1,6-bisphosphate <=> N-Acetyl-D-glucosamine 6-phosphate + dCTP

101856. R96776
   Sphinganine + N-Acetyl-D-glucosamine 1,6-bisphosphate <=> N-Acetyl-D-glucosamine 6-phosphate + Sphinganine 1-phosphate

101857. R97610
   L-Histidinol + N-Acetyl-D-glucosamine 1,6-bisphosphate <=> N-Acetyl-D-glucosamine 6-phosphate + L-Histidinol phosphate

101858. R97768
   L-Rhamnulose + N-Acetyl-D-glucosamine 1,6-bisphosphate <=> N-Acetyl-D-glucosamine 6-phosphate + L-Fuculose 1-phosphate

101859. R97944
   Pantothenate + N-Acetyl-D-glucosamine 1,6-bisphosphate <=> N-Acetyl-D-glucosamine 6-phosphate + D-4'-Phosphopantothenate

101860. R97943
   Pantothenate + Dihydrostreptomycin 6,3''-bis-phosphate <=> D-4'-Phosphopantothenate + Dihydrostreptomycin 3''-phosphate

101861. R97945
   Pantothenate + N-Acetyl-D-glucosamine 1,6-bisphosphate <=> D-4'-Phosphopantothenate + N-Acetyl-D-glucosamine 1-phosphate

101862. R97946
   Pantothenate + L-Fucose 1-phosphate <=> L-Rhamnose + D-4'-Phosphopantothenate

101863. R97949
   Pantothenate + 1-(5-Phosphoribosyl)imidazole-4-acetate <=> D-4'-Phosphopantothenate + (1-Ribosylimidazole)-4-acetate

101864. R97951
   Pantothenate + ADPribose 2'-phosphate <=> ADP-ribose + D-4'-Phosphopantothenate

101865. R97952
   Pantothenate + 5'-Phospho-DNA <=> DNA + D-4'-Phosphopantothenate

101866. R97955
   Pantothenate + Cytidine 2'-phosphate <=> Cytidine + D-4'-Phosphopantothenate

101867. R97958
   Pantothenate + 1-Phospho-alpha-D-galacturonate <=> D-Glucuronate + D-4'-Phosphopantothenate

101868. R94103
   N-Acyl-D-mannosamine + 1-Phospho-alpha-D-galacturonate <=> D-Glucuronate + N-Acyl-D-mannosamine 6-phosphate

101869. R95101
   2-Deoxy-D-ribose 1-phosphate + 1-Phospho-alpha-D-galacturonate <=> D-Glucuronate + D-Ribose 1-diphosphate

101870. R95102
   2-Deoxy-D-ribose 1-phosphate + 1-Phospho-alpha-D-galacturonate <=> D-Glucuronate + 2-Deoxy-D-ribose 1,5-bisphosphate

101871. R96203
   dCDP + 1-Phospho-alpha-D-galacturonate <=> D-Glucuronate + dCTP

101872. R96798
   Sphinganine + 1-Phospho-alpha-D-galacturonate <=> D-Glucuronate + Sphinganine 1-phosphate

101873. R97620
   L-Histidinol + 1-Phospho-alpha-D-galacturonate <=> D-Glucuronate + L-Histidinol phosphate

101874. R97778
   L-Rhamnulose + 1-Phospho-alpha-D-galacturonate <=> D-Glucuronate + L-Fuculose 1-phosphate

101875. R98095
   Deoxycytidine + 1-Phospho-alpha-D-galacturonate <=> D-Glucuronate + dCMP

101876. R98399
   Adenosine 2'-phosphate + 1-Phospho-alpha-D-galacturonate <=> D-Glucuronate + Adenosine 2',5'-bisphosphate

101877. R98496
   GDP-D-mannuronate + Tricalcium phosphate <=> Orthophosphate + GTP + D-Glucuronate

101878. R98816
   Dihydrostreptomycin + 1-Phospho-alpha-D-galacturonate <=> D-Glucuronate + Dihydrostreptomycin 3'alpha-phosphate

101879. R99029
   Polyprenyl phosphate + 1-Phospho-alpha-D-galacturonate <=> D-Glucuronate + Geranyl diphosphate

101880. R99311
   Thiamin monophosphate + 1-Phospho-alpha-D-galacturonate <=> Thiamin diphosphate + D-Glucuronate

101881. R99484
   alpha,alpha-Trehalose + 1-Phospho-alpha-D-galacturonate <=> D-Glucuronate + alpha,alpha'-Trehalose 6-phosphate

101882. R99609
   D-Fructose 1-phosphate + 1-Phospho-alpha-D-galacturonate <=> D-Glucuronate + D-Fructose 1,6-bisphosphate

101883. R99773
   D-Ribose 5-diphosphate + 1-Phospho-alpha-D-galacturonate <=> D-Glucuronate + Ribose triphosphate

101884. R101292
   Orthophosphoric monoester + 1-Phospho-alpha-D-galacturonate <=> D-Glucuronate + Monoterpenyl diphosphate

101885. R102054
   3-Deoxy-D-manno-octulosonate + 1-Phospho-alpha-D-galacturonate <=> D-Glucuronate + 3-Deoxy-D-manno-octulosonate 8-phosphate

101886. R102403
   Phytic acid + 1-Phospho-alpha-D-galacturonate <=> D-Glucuronate + 1-Diphosinositol pentakisphosphate

101887. R102939
   Dihydrostreptomycin 6-phosphate + 1-Phospho-alpha-D-galacturonate <=> D-Glucuronate + Dihydrostreptomycin 3'alpha,6-bisphosphate

101888. R102527
   6-Phospho-2-dehydro-D-gluconate + Dihydrostreptomycin 6-phosphate <=> Dihydrostreptomycin 3'alpha,6-bisphosphate + 2-Dehydro-D-galactonate

101889. R102637
   1D-myo-Inositol 1,4-bisphosphate + Dihydrostreptomycin 6-phosphate <=> Inositol 1-phosphate + Dihydrostreptomycin 3'alpha,6-bisphosphate

101890. R101768
   Inositol 1-phosphate + N-Acetyl-D-glucosamine 1-phosphate <=> myo-Inositol + N-Acetyl-D-glucosamine 1,6-bisphosphate

101891. R101769
   Inositol 1-phosphate + 5-Hydroxymethyldeoxycytidylate <=> myo-Inositol + 2'-Deoxy-5-hydroxymethylcytidine-5'-diphosphate

101892. R101770
   Inositol 1-phosphate + 7-Methylguanosine 5'-phosphate <=> myo-Inositol + N7-Methylguanosine 5'-diphosphate

101893. R101771
   Inositol 1-phosphate + 5-(2-Hydroxyethyl)-4-methylthiazole <=> myo-Inositol + 4-Methyl-5-(2-phosphoethyl)thiazole

101894. R101772
   Inositol 1-phosphate + (1-Ribosylimidazole)-4-acetate <=> myo-Inositol + 1-(5-Phosphoribosyl)imidazole-4-acetate

101895. R101773
   Inositol 1-phosphate + 4-Amino-2-methyl-5-phosphomethylpyrimidine <=> myo-Inositol + 2-Methyl-4-amino-5-hydroxymethylpyrimidine diphosphate

101896. R101774
   Inositol 1-phosphate + 6-Thioinosine-5'-monophosphate <=> myo-Inositol + 6-Mercaptopurine ribonucleoside 5'-diphosphate

101897. R99904
   L-Fuculose 1-phosphate + 6-Thioinosine-5'-monophosphate <=> L-Rhamnulose + 6-Mercaptopurine ribonucleoside 5'-diphosphate

101898. R99959
   L-Histidinol phosphate + 6-Thioinosine-5'-monophosphate <=> L-Histidinol + 6-Mercaptopurine ribonucleoside 5'-diphosphate

101899. R100014
   O-Phospho-L-homoserine + 6-Thioinosine-5'-monophosphate <=> L-Homoserine + 6-Mercaptopurine ribonucleoside 5'-diphosphate

101900. R100291
   D-Arabinose 5-phosphate + 6-Thioinosine-5'-monophosphate <=> L-Arabinose + 6-Mercaptopurine ribonucleoside 5'-diphosphate

101901. R100367
   Sphinganine 1-phosphate + 6-Thioinosine-5'-monophosphate <=> Sphinganine + 6-Mercaptopurine ribonucleoside 5'-diphosphate

101902. R100472
   Streptidine 6-phosphate + 6-Thioinosine-5'-monophosphate <=> Streptidine + 6-Mercaptopurine ribonucleoside 5'-diphosphate

101903. R100807
   Streptomycin 6-phosphate + 6-Thioinosine-5'-monophosphate <=> Streptomycin + 6-Mercaptopurine ribonucleoside 5'-diphosphate

101904. R100976
   D-Ribose 1,5-bisphosphate + 6-Thioinosine-5'-monophosphate <=> alpha-D-Ribose 1-phosphate + 6-Mercaptopurine ribonucleoside 5'-diphosphate

101905. R101515
   2,3-Bisphospho-D-glycerate + 6-Thioinosine-5'-monophosphate <=> 3-Phospho-D-glycerate + 6-Mercaptopurine ribonucleoside 5'-diphosphate

101906. R101516
   2,3-Bisphospho-D-glycerate + 6-Thioinosine-5'-monophosphate <=> 2-Phospho-D-glycerate + 6-Mercaptopurine ribonucleoside 5'-diphosphate

101907. R101650
   Pseudouridine 5'-phosphate + 6-Thioinosine-5'-monophosphate <=> Pseudouridine + 6-Mercaptopurine ribonucleoside 5'-diphosphate

101908. R101859
   D-Ribulose 1,5-bisphosphate + 6-Thioinosine-5'-monophosphate <=> D-Ribulose 5-phosphate + 6-Mercaptopurine ribonucleoside 5'-diphosphate

101909. R101951
   Nicotinate D-ribonucleotide + 6-Thioinosine-5'-monophosphate <=> Nicotinate D-ribonucleoside + 6-Mercaptopurine ribonucleoside 5'-diphosphate

101910. R102186
   N-Acylneuraminate 9-phosphate + 6-Thioinosine-5'-monophosphate <=> N-Acylneuraminate + 6-Mercaptopurine ribonucleoside 5'-diphosphate

101911. R102287
   Phytic acid + 6-Thioinosine-5'-monophosphate <=> 1D-myo-Inositol 1,3,4,5,6-pentakisphosphate + 6-Mercaptopurine ribonucleoside 5'-diphosphate

101912. R102028
   3-Deoxy-D-manno-octulosonate + 1D-myo-Inositol 1,3,4,5,6-pentakisphosphate <=> 1D-myo-Inositol 1,3,4,6-tetrakisphosphate + 3-Deoxy-D-manno-octulosonate 8-phosphate

101913. R101340
   Orthophosphoric monoester + 1D-myo-Inositol 1,3,4,6-tetrakisphosphate <=> 1D-myo-Inositol 1,3,4-trisphosphate + Monoterpenyl diphosphate

101914. R102031
   3-Deoxy-D-manno-octulosonate + 1D-myo-Inositol 3,4,5,6-tetrakisphosphate <=> 1D-myo-Inositol 1,3,4-trisphosphate + 3-Deoxy-D-manno-octulosonate 8-phosphate

101915. R102038
   3-Deoxy-D-manno-octulosonate + 1D-myo-Inositol 1,3,4-trisphosphate <=> 1D-myo-Inositol 1,4-bisphosphate + 3-Deoxy-D-manno-octulosonate 8-phosphate

101916. R102361
   Phytic acid + 1D-myo-Inositol 1,4-bisphosphate <=> Inositol 1-phosphate + 1-Diphosinositol pentakisphosphate

101917. R101775
   Inositol 1-phosphate + Acadesine <=> myo-Inositol + 1-(5'-Phosphoribosyl)-5-amino-4-imidazolecarboxamide

101918. R101776
   Inositol 1-phosphate + N6-(delta2-Isopentenyl)-adenosine 5'-monophosphate <=> myo-Inositol + Isopentenyladenosine-5'-diphosphate

101919. R100979
   D-Ribose 1,5-bisphosphate + N6-(delta2-Isopentenyl)-adenosine 5'-monophosphate <=> alpha-D-Ribose 1-phosphate + Isopentenyladenosine-5'-diphosphate

101920. R101518
   2,3-Bisphospho-D-glycerate + N6-(delta2-Isopentenyl)-adenosine 5'-monophosphate <=> 3-Phospho-D-glycerate + Isopentenyladenosine-5'-diphosphate

101921. R101519
   2,3-Bisphospho-D-glycerate + N6-(delta2-Isopentenyl)-adenosine 5'-monophosphate <=> 2-Phospho-D-glycerate + Isopentenyladenosine-5'-diphosphate

101922. R101652
   Pseudouridine 5'-phosphate + N6-(delta2-Isopentenyl)-adenosine 5'-monophosphate <=> Pseudouridine + Isopentenyladenosine-5'-diphosphate

101923. R101860
   D-Ribulose 1,5-bisphosphate + N6-(delta2-Isopentenyl)-adenosine 5'-monophosphate <=> D-Ribulose 5-phosphate + Isopentenyladenosine-5'-diphosphate

101924. R101953
   Nicotinate D-ribonucleotide + N6-(delta2-Isopentenyl)-adenosine 5'-monophosphate <=> Nicotinate D-ribonucleoside + Isopentenyladenosine-5'-diphosphate

101925. R102187
   N-Acylneuraminate 9-phosphate + N6-(delta2-Isopentenyl)-adenosine 5'-monophosphate <=> N-Acylneuraminate + Isopentenyladenosine-5'-diphosphate

101926. R102289
   Phytic acid + N6-(delta2-Isopentenyl)-adenosine 5'-monophosphate <=> 1D-myo-Inositol 1,3,4,5,6-pentakisphosphate + Isopentenyladenosine-5'-diphosphate

101927. R102029
   3-Deoxy-D-manno-octulosonate + 1D-myo-Inositol 1,3,4,5,6-pentakisphosphate <=> 3-Deoxy-D-manno-octulosonate 8-phosphate + 1D-myo-Inositol 3,4,5,6-tetrakisphosphate

101928. R101898
   Nicotinate D-ribonucleotide + 3-Deoxy-D-manno-octulosonate <=> 3-Deoxy-D-manno-octulosonate 8-phosphate + Nicotinate D-ribonucleoside

101929. R101993
   3-Deoxy-D-manno-octulosonate + (9S,10S)-10-Hydroxy-9-(phosphonooxy)octadecanoate <=> 3-Deoxy-D-manno-octulosonate 8-phosphate + (9R,10R)-Dihydroxyoctadecanoic acid

101930. R102000
   3-Deoxy-D-manno-octulosonate + 2-O-(6-Phospho-alpha-mannosyl)-D-glycerate <=> 3-Deoxy-D-manno-octulosonate 8-phosphate + 2(alpha-D-Mannosyl)-D-glycerate

101931. R102002
   3-Deoxy-D-manno-octulosonate + 5''-Phosphoribostamycin <=> Ribostamycin + 3-Deoxy-D-manno-octulosonate 8-phosphate

101932. R101912
   Nicotinate D-ribonucleotide + Ribostamycin <=> Nicotinate D-ribonucleoside + 5''-Phosphoribostamycin

101933. R102240
   Phytic acid + Ribostamycin <=> 1D-myo-Inositol 1,3,4,5,6-pentakisphosphate + 5''-Phosphoribostamycin

101934. R102032
   3-Deoxy-D-manno-octulosonate + Phytic acid <=> 1D-myo-Inositol 1,3,4,5,6-pentakisphosphate + 3-Deoxy-D-manno-octulosonate 8-phosphate

101935. R102204
   Phytic acid + Isopentenyl adenosine <=> 1D-myo-Inositol 1,3,4,5,6-pentakisphosphate + N6-(delta2-Isopentenyl)-adenosine 5'-monophosphate

101936. R102213
   Phytic acid + di-trans,poly-cis-Undecaprenol <=> all-trans-Undecaprenyl phosphate + 1D-myo-Inositol 1,3,4,5,6-pentakisphosphate

101937. R102214
   Phytic acid + 8-Oxo-dGMP <=> 1D-myo-Inositol 1,3,4,5,6-pentakisphosphate + 8-Oxo-dGDP

101938. R102215
   Phytic acid + (R)-Mevalonate 3-phosphate <=> 1D-myo-Inositol 1,3,4,5,6-pentakisphosphate + (R)-Mevalonate 3,5-bisphosphate

101939. R102216
   Phytic acid + Clitidine <=> 1D-myo-Inositol 1,3,4,5,6-pentakisphosphate + Clitidine 5'-phosphate

101940. R102217
   Phytic acid + N7-Methylguanosine <=> 1D-myo-Inositol 1,3,4,5,6-pentakisphosphate + 7-Methylguanosine 5'-phosphate

101941. R102218
   Phytic acid + 6-Deoxy-6-sulfo-D-fructose <=> 1D-myo-Inositol 1,3,4,5,6-pentakisphosphate + 6-Deoxy-6-sulfo-D-fructose 1-phosphate

101942. R102219
   Phytic acid + trans,trans-Farnesyl phosphate <=> trans,trans-Farnesyl diphosphate + 1D-myo-Inositol 1,3,4,5,6-pentakisphosphate

101943. R102223
   Phytic acid + Phytyl phosphate <=> 1D-myo-Inositol 1,3,4,5,6-pentakisphosphate + Phytyl diphosphate

101944. R102224
   Phytic acid + Glucoselysine <=> 1D-myo-Inositol 1,3,4,5,6-pentakisphosphate + Glucoselysine-6-phosphate

101945. R102225
   Phytic acid + 3'-AMP <=> Adenosine 3',5'-bisphosphate + 1D-myo-Inositol 1,3,4,5,6-pentakisphosphate

101946. R102226
   Phytic acid + O-Alkylglycerone <=> 1D-myo-Inositol 1,3,4,5,6-pentakisphosphate + O-Alkylglycerone phosphate

101947. R102228
   Phytic acid + Guanosine 3',5'-bis(diphosphate) <=> 1D-myo-Inositol 1,3,4,5,6-pentakisphosphate + Guanosine 3'-diphosphate 5'-triphosphate

101948. R102229
   Phytic acid + XDP <=> XTP + 1D-myo-Inositol 1,3,4,5,6-pentakisphosphate

101949. R102231
   Phytic acid + dUDP <=> dUTP + 1D-myo-Inositol 1,3,4,5,6-pentakisphosphate

101950. R102233
   Phytic acid + Galactose <=> 1D-myo-Inositol 1,3,4,5,6-pentakisphosphate + Aldohexose 6-phosphate

101951. R102234
   Phytic acid + 4-Amino-5-hydroxymethyl-2-methylpyrimidine <=> 1D-myo-Inositol 1,3,4,5,6-pentakisphosphate + 4-Amino-2-methyl-5-phosphomethylpyrimidine

101952. R102236
   2 Phytic acid <=> 1D-myo-Inositol 1,3,4,5,6-pentakisphosphate + 1-Diphosinositol pentakisphosphate

101953. R102237
   Phytic acid + 1-Acylglycerol <=> 1-Acyl-sn-glycerol 3-phosphate + 1D-myo-Inositol 1,3,4,5,6-pentakisphosphate

101954. R102238
   Phytic acid + D-Hamamelose <=> 1D-myo-Inositol 1,3,4,5,6-pentakisphosphate + D-Hamamelose 2(1)-phosphate

101955. R102239
   Phytic acid + 3'-Deoxydihydrostreptomycin 6-phosphate <=> 1D-myo-Inositol 1,3,4,5,6-pentakisphosphate + 3'-Deoxydihydrostreptomycin 3'alpha,6-bisphosphate

101956. R102241
   Phytic acid + Destomysin <=> 1D-myo-Inositol 1,3,4,5,6-pentakisphosphate + 7''-O-Phosphohygromycin

101957. R102242
   Phytic acid + Geraniol <=> Polyprenyl phosphate + 1D-myo-Inositol 1,3,4,5,6-pentakisphosphate

101958. R102243
   Phytic acid + Viomycin <=> 1D-myo-Inositol 1,3,4,5,6-pentakisphosphate + O-Phosphoviomycin

101959. R102244
   Phytic acid + Deoxyribose <=> 2-Deoxy-D-ribose 5-phosphate + 1D-myo-Inositol 1,3,4,5,6-pentakisphosphate

101960. R102245
   Phytic acid + Phytol <=> 1D-myo-Inositol 1,3,4,5,6-pentakisphosphate + Phytyl phosphate

101961. R102246
   Phytic acid + Salicin <=> 1D-myo-Inositol 1,3,4,5,6-pentakisphosphate + Salicin 6-phosphate

101962. R102247
   Phytic acid + Sorbose <=> 1D-myo-Inositol 1,3,4,5,6-pentakisphosphate + Sorbose 1-phosphate

101963. R102248
   Phytic acid + 1-Alkyl-sn-glycerol <=> 1D-myo-Inositol 1,3,4,5,6-pentakisphosphate + 1-Alkyl-sn-glycero-3-phosphate

101964. R102249
   Phytic acid + D-Erythrulose <=> 1D-myo-Inositol 1,3,4,5,6-pentakisphosphate + Erythrulose 1-phosphate

101965. R102250
   Phytic acid + D-Erythrulose <=> 1D-myo-Inositol 1,3,4,5,6-pentakisphosphate + D-Erythrulose 4-phosphate

101966. R102251
   Phytic acid + Pseudouridine <=> Pseudouridine 5'-phosphate + 1D-myo-Inositol 1,3,4,5,6-pentakisphosphate

101967. R101638
   Pseudouridine 5'-phosphate + Deoxy-5-methylcytidylate <=> Pseudouridine + 5-Methyldeoxycytidine diphosphate

101968. R101639
   Pseudouridine 5'-phosphate + 5-Methyl-2'-deoxycytidine <=> Pseudouridine + Deoxy-5-methylcytidylate

101969. R101640
   Pseudouridine 5'-phosphate + 2-Amino-2-deoxy-D-gluconate <=> Pseudouridine + 6-Phospho-D-glucosaminate

101970. R100281
   D-Arabinose 5-phosphate + 2-Amino-2-deoxy-D-gluconate <=> L-Arabinose + 6-Phospho-D-glucosaminate

101971. R100462
   Streptidine 6-phosphate + 2-Amino-2-deoxy-D-gluconate <=> Streptidine + 6-Phospho-D-glucosaminate

101972. R100797
   Streptomycin 6-phosphate + 2-Amino-2-deoxy-D-gluconate <=> Streptomycin + 6-Phospho-D-glucosaminate

101973. R101500
   2,3-Bisphospho-D-glycerate + 2-Amino-2-deoxy-D-gluconate <=> 3-Phospho-D-glycerate + 6-Phospho-D-glucosaminate

101974. R101941
   Nicotinate D-ribonucleotide + 2-Amino-2-deoxy-D-gluconate <=> Nicotinate D-ribonucleoside + 6-Phospho-D-glucosaminate